Pyrimidine metabolism in Bifidobacteriaceae bacterium NR017
Subsystem of 2021361.5 (emmamglass/bacterialvaginosis_interactions), a genome-scale metabolic model of Bifidobacteriaceae bacterium NR017. It holds 34 reactions and 35 genes.
The model file names no subsystems; reactions are grouped by the subsystem or pathway that their identifiers have in BiGG, VMH, KEGG or MetaCyc, so a group may be only a fragment of its pathway.
Identifiers like gva:HMPREF0424_0925 are KEGG genes, often of other species, which seem to stand in for this genome's matching genes.

- Orotidylic acid + H+ -> CO2 + UMP in the cytosol. ODCase (EC 4.1.1.23), encoded by gva:HMPREF0424_0925 or gva:HMPREF0424_0916.
- H2O + UMP -> Uridine + Phosphate in the cytosol. Rxnqt-4150 (EC 3.1.3.5), encoded by bana:BARAN1_0251.
- Phosphate + Uridine <-> Uracil + Ribose 1-phosphate in the cytosol. Uridine:Phosphate Alpha-D-Ribosyltransferase (EC 2.4.2.2, 2.4.2.3), encoded by atm:ANT_25940.
- Phosphate + Deoxyuridine <-> Uracil + deoxyribose-1-phosphate in the cytosol. deoxyuridine:orthophosphate 2-deoxy-D-ribosyltransferase (EC 2.4.2.1, 2.4.2.23, 2.4.2.3), encoded by atm:ANT_25940.
- Uracil + PRPP -> PPi + H+ + UMP in the cytosol. UMP diphosphorylase (EC 2.4.2.9), encoded by gva:HMPREF0424_0079.
- ATP + H+ + UMP <-> UDP + ADP in the cytosol. Ump Kinase (EC 2.7.4.14, 2.7.4.22, 2.7.4.4), encoded by celh:GXP71_06300 or gva:HMPREF0424_0807.
- Uridine + TTP <-> H+ + UMP + dTDP in the cytosol. dTTP:uridine 5'-phosphotransferase (EC 2.7.1.48), no gene assigned.
- ATP + H+ + dTMP <-> dTDP + ADP in the cytosol. Thymidylate Kinase (EC 2.7.4.12, 2.7.4.13, 2.7.4.9), encoded by gva:HMPREF0424_1272.
- Pseudouridine + ATP <-> Pseudouridine 5'-phosphate + ADP + H+ in the cytosol. ATP:pseudouridine 5'-phosphotransferase (EC 2.7.1.83), encoded by gva:HMPREF0424_0317.
- dCMP + H2O -> Deoxycytidine + Phosphate in the cytosol. 5'-Nucleotidase (Dcmp) (EC 3.1.3.-, 3.1.3.5), encoded by bana:BARAN1_0251.
- CMP + H2O -> Cytidine + Phosphate in the cytosol. Cytidine-5'-Monophosphate Phosphohydrolase (EC 3.1.3.5, 3.1.3.91), encoded by bana:BARAN1_0251.
- PPi + H+ + Orotidylic acid <-> Orotate + PRPP in the cytosol. OPRT (EC 2.4.2.10), encoded by bla:BLA_0674 or gva:HMPREF0424_0921.
- Chinone + S-Dihydroorotate <-> Quinol + Orotate in the cytosol. (S)-dihydroorotate:quinone oxidoreductase (EC 1.3.5.2), encoded by gva:HMPREF0424_0305.
- NAD + S-Dihydroorotate <-> NADH + H+ + Orotate in the cytosol. (S)-Dihydroorotate:Nad+ Oxidoreductase (EC 1.3.1.14, 1.3.3.2), encoded by gva:HMPREF0424_0923.
- UppppU + H2O -> UTP + H+ + UMP in the cytosol. P1,P4-Bis(5'-Uridyl)-Tetraphosphate Uridylohydrolase (EC 3.6.1.17), encoded by pas:Pars_2202.
- UTP + H2O + ATP + L-Glutamine -> CTP + ADP + Phosphate + L-Glutamate + 2 H+ in the cytosol. CTP synthase (EC 6.3.4.2), encoded by gva:HMPREF0424_0382.
- H2O + CTP + H+ <-> NH3 + UTP in the cytosol. CTP aminohydrolase (EC 3.5.4.13), encoded by gva:HMPREF0424_1348.
- NH3 + ATP + UTP -> ADP + Phosphate + CTP + 2 H+ in the cytosol. Utp:Ammonia Ligase (Adp-Forming) (EC 6.3.4.2), encoded by gva:HMPREF0424_0382.
- H2O + 2 ATP + L-Glutamine + H2CO3 -> 2 ADP + Phosphate + L-Glutamate + 2 H+ + Carbamoylphosphate in the cytosol. CARBPSYN-RXN (EC 6.3.5.5), encoded by haxi:HAALTHF_04080n or gva:HMPREF0424_0918 or gva:HMPREF0424_0917.
- Carbamoylphosphate + L-Aspartate -> N-Carbamoyl-L-aspartate + Phosphate + H+ in the cytosol. ASPCARBTRANS-RXN (EC 2.1.3.2), encoded by gva:HMPREF0424_0927.
- H+ + N-Carbamoyl-L-aspartate <-> S-Dihydroorotate + H2O in the cytosol. Dihydroorotase (EC 3.5.2.3), encoded by gva:HMPREF0424_0926.
- ATP + CMP + H+ <-> CDP + ADP in the cytosol. Cytidylate Kinase (EC 2.7.4.14, 2.7.4.25), encoded by celh:GXP71_06300.
- CDP + trdrd <-> H2O + dCDP + trdox in the cytosol. 2'-Deoxycytidine diphosphate:oxidized-thioredoxin 2'-oxidoreductase (EC 1.17.4.1), encoded by gva:HMPREF0424_0177 or gvg:HMPREF0421_21333 or kcr:Kcr_0134.
- ATP + H+ + dCMP <-> dCDP + ADP in the cytosol. Cytidylate Kinase (EC 2.7.4.14, 2.7.4.25), encoded by celh:GXP71_06300.
- trdox + NADPH + H+ <-> trdrd + NADP in the cytosol. Thioredoxin Reductase (Nadph) (EC 1.6.4.5, 1.8.1.9), encoded by gva:HMPREF0424_0054 or sfu:Sfum_3874 or cnc:CNE_2c10520 or ffa:FFWV33_10370 or tpr:Tpau_2496.
- UDP + trdrd <-> H2O + dUDP + trdox in the cytosol. 2'-Deoxyuridine 5'-diphosphate:oxidized-thioredoxin (EC 1.17.4.1), encoded by gva:HMPREF0424_0177 or gvg:HMPREF0421_21333 or kcr:Kcr_0134.
- ATP + H+ + dUMP <-> dUDP + ADP in the cytosol. ATP:dUMP phosphotransferase (EC 2.7.4.4, 2.7.4.9), encoded by gva:HMPREF0424_1272.
- ATP + dUDP <-> ADP + dUTP in the cytosol. Atp:Dudp Phosphotransferase (EC 2.7.4.6), no gene assigned.
- dUTP + H2O -> PPi + 2 H+ + dUMP in the cytosol. Dutp Pyrophosphatase (EC 3.6.1.19, 3.6.1.23), encoded by hadh:FRZ61_49710 or gva:HMPREF0424_0703 or cst:CLOST_0588 or gva:HMPREF0424_0340.
- 5-10-Methylenetetrahydrofolate + dUMP -> dTMP + Dihydrofolate in the cytosol. 5,10-Methylenetetrahydrofolate:dUMP C-methyltransferase (EC 2.1.1.45), encoded by gva:HMPREF0424_0404.
- H2O + dTMP -> Thymidine + Phosphate in the cytosol. 5'-nucleotidase (dTMP) (EC 3.1.3.35, 3.1.3.5), encoded by bana:BARAN1_0251.
- H2O + dUMP -> Deoxyuridine + Phosphate in the cytosol. 5'-Nucleotidase (Dump) (EC 3.1.3.5), encoded by bana:BARAN1_0251.
- dCTP + H2O + H+ <-> NH3 + dUTP in the cytosol. Dctp Deaminase (EC 3.5.4.13), encoded by gva:HMPREF0424_1348.
- H2O + CMP <-> Cytosine + alpha-D-Ribose 5-phosphate in the cytosol. Cytidine-5'-Monophosphate Phosphoribohydrolase (EC 3.2.2.10), encoded by xpo:XPG1_2741.